# Cardiolipin Biosynthesis CL(15:0/16:0/20:0/20:0) (SMP0204750, PW206443)

Organism: Homo sapiens
Category: Metabolite Pathway / Metabolic

## Reactions among these elements
1. Dihydroxyacetone phosphate + NADH => Glycerol 3-phosphate + NAD; enzyme: Glycerol-3-phosphate dehydrogenase [NAD(+)], cytoplasmic (GPD1)
2. CDP-DG(15:0/16:0) + Glycerol 3-phosphate => PGP(15:0/16:0) + Cytidine monophosphate; enzyme: CDP-diacylglycerol--glycerol-3-phosphate 3-phosphatidyltransferase, mitochondrial
3. Pentadecanoyl-CoA + Glycerol 3-phosphate => Coenzyme A + LysoPA(15:0/0:0); enzyme: Glycerol-3-phosphate acyltransferase (GPAM), glycerol-3-phosphate acyltransferase

## Proteins
Glycerol-3-phosphate dehydrogenase [NAD(+)], cytoplasmic (GPD1, P21695); 1-Acyl-sn-glycerol-3-phosphate acyltransferase epsilon (AGPAT5, Q9NUQ2); Phosphatidate cytidylyltransferase 2 (CDS2, O95674); CDP-diacylglycerol--glycerol-3-phosphate 3-phosphatidyltransferase, mitochondrial (PGS1, Q32NB8); Phosphatidylglycerophosphatase and protein-tyrosine phosphatase 1 (PTPMT1, Q8WUK0); Cardiolipin synthase (CRLS1, Q9UJA2); Glycerol-3-phosphate acyltransferase

## Genes in the diagram
GPAM

## Metabolites
CDP-DG(15:0/16:0); CDP-DG(20:0/20:0); CL(15:0/16:0/20:0/20:0); Coenzyme A; Cytidine monophosphate; Cytidine triphosphate; Dihydroxyacetone phosphate; Glycerol 3-phosphate; Hydrogen Ion; LysoPA(15:0/0:0); NAD; NADH; PA(15:0/16:0); Pentadecanoyl-CoA; PG(16:0/16:0); PGP(15:0/16:0); Phosphate; Pyrophosphate; Water

## Summary
Cardiolipin (CL) is an important component of the inner mitochondrial membrane where it constitutes about 20% of the total lipid composition. It is essential for the optimal function of numerous enzymes that are involved in mitochondrial energy metabolism (Wikipedia). Cardiolipin biosynthesis occurs mainly in the mitochondria, but there also exists an alternative synthesis route for CDP-diacylglycerol that takes place in the endoplasmic reticulum. This second route may supplement this pathway. All membrane-localized enzymes are coloured dark green in the image. First, dihydroxyacetone phosphate (or glycerone phosphate) from glycolysis is used by the cytosolic enzyme glycerol-3-phosphate dehydrogenase [NAD(+)] to synthesize sn-glycerol 3-phosphate. Second, the mitochondrial outer membrane enzyme glycerol-3-phosphate acyltransferase esterifies an acyl-group to the sn-1 position of sn-glycerol 3-phosphate to form 1-acyl-sn-glycerol 3-phosphate (lysophosphatidic acid or LPA). Third, the enzyme 1-acyl-sn-glycerol-3-phosphate acyltransferase converts LPA into phosphatidic acid (PA or 1,2-diacyl-sn-glycerol 3-phosphate) by esterifying an acyl-group to the sn-2 position of the glycerol backbone. PA is then transferred to the inner mitochondrial membrane to continue cardiolipin synthesis. Fourth, magnesium-dependent phosphatidate cytidylyltransferase catalyzes the conversion of PA into CDP-diacylglycerol. Fifth, CDP-diacylglycerol--glycerol-3-phosphate 3-phosphatidyltransferase synthesizes phosphatidylglycerophosphate (PGP). Sixth, phosphatidylglycerophosphatase and protein-tyrosine phosphatase dephosphorylates PGP to form phosphatidylglycerol (PG). Last, cardiolipin synthase catalyzes the synthesis of cardiolipin by transferring a phosphatidyl group from a second CDP-diacylglycerol to PG. It requires a divalent metal cation cofactor.

## References
PMID 16678169, PMID 21173190, PMID 22409430, PMID 16460752, PMID 24549054, PMID 7772607, PMID 14702039, PMID 17974005